Cardiolipin Biosynthesis CL(a-13:0/15:0/i-24:0/a-25:0) (SMP0232294)

Organism: Homo sapiens
Category: Metabolite Pathway / Metabolic

Summary:
Cardiolipin (CL) is an important component of the inner mitochondrial membrane where it constitutes about 20% of the total lipid composition. It is essential for the optimal function of numerous enzymes that are involved in mitochondrial energy metabolism (Wikipedia). Cardiolipin biosynthesis occurs mainly in the mitochondria, but there also exists an alternative synthesis route for CDP-diacylglycerol that takes place in the endoplasmic reticulum. This second route may supplement this pathway. All membrane-localized enzymes are coloured dark green in the image. First, dihydroxyacetone phosphate (or glycerone phosphate) from glycolysis is used by the cytosolic enzyme glycerol-3-phosphate dehydrogenase [NAD(+)] to synthesize sn-glycerol 3-phosphate. Second, the mitochondrial outer membrane enzyme glycerol-3-phosphate acyltransferase esterifies an acyl-group to the sn-1 position of sn-glycerol 3-phosphate to form 1-acyl-sn-glycerol 3-phosphate (lysophosphatidic acid or LPA). Third, the enzyme 1-acyl-sn-glycerol-3-phosphate acyltransferase converts LPA into phosphatidic acid (PA or 1,2-diacyl-sn-glycerol 3-phosphate) by esterifying an acyl-group to the sn-2 position of the glycerol backbone. PA is then transferred to the inner mitochondrial membrane to continue cardiolipin synthesis. Fourth, magnesium-dependent phosphatidate cytidylyltransferase catalyzes the conversion of PA into CDP-diacylglycerol. Fifth, CDP-diacylglycerol--glycerol-3-phosphate 3-phosphatidyltransferase synthesizes phosphatidylglycerophosphate (PGP). Sixth, phosphatidylglycerophosphatase and protein-tyrosine phosphatase dephosphorylates PGP to form phosphatidylglycerol (PG). Last, cardiolipin synthase catalyzes the synthesis of cardiolipin by transferring a phosphatidyl group from a second CDP-diacylglycerol to PG. It requires a divalent metal cation cofactor.

Proteins:
Glycerol-3-phosphate dehydrogenase [NAD(+)], cytoplasmic (GPD1, P21695); 1-Acyl-sn-glycerol-3-phosphate acyltransferase epsilon (AGPAT5, Q9NUQ2); Phosphatidate cytidylyltransferase 2 (CDS2, O95674); CDP-diacylglycerol--glycerol-3-phosphate 3-phosphatidyltransferase, mitochondrial (PGS1, Q32NB8); Phosphatidylglycerophosphatase and protein-tyrosine phosphatase 1 (PTPMT1, Q8WUK0); Cardiolipin synthase (CRLS1, Q9UJA2); Glycerol-3-phosphate acyltransferase

Genes in the diagram:
GPAM

Metabolites:
Anteisotridecanoyl-CoA; CDP-DG(i-24:0/a-25:0); Coenzyme A; Cytidine monophosphate; Cytidine triphosphate; Dihydroxyacetone phosphate; Glycerol 3-phosphate; Hydrogen Ion; LysoPA(a-13:0/0:0); NAD; NADH; Pentadecanoyl-CoA; PG(16:0/16:0); Phosphate; Pyrophosphate; Water

Reactions among these elements:
1. Dihydroxyacetone phosphate + NADH => Glycerol 3-phosphate + NAD; catalysed by Glycerol-3-phosphate dehydrogenase [NAD(+)], cytoplasmic (GPD1)
2. Anteisotridecanoyl-CoA + Glycerol 3-phosphate => Coenzyme A + LysoPA(a-13:0/0:0); catalysed by Glycerol-3-phosphate acyltransferase (GPAM)

References:
PMID 16678169, PMID 21173190, PMID 22409430, PMID 18238778, PMID 16460752, PMID 24549054, PMID 7772607, PMID 14702039, PMID 17974005